Model Exported from COBRA Toolbox (ashi198/GSMM_internship): Methane metabolism
Organism: an organism or community that the file does not name
49 reactions and 56 genes.

1. ATP:pyruvate,water phosphotransferase (R00199)
   H2O + ATP + Pyruvate <=> Orthophosphate + AMP + Phosphoenolpyruvate  (unknownCompartment1)
   Genes: WP_102295897.1
   Note: Included by getKEGGModelForOrganism (using HMMs)

2. phosphate:oxaloacetate carboxy-lyase (adding phosphate;phosphoenolpyruvate-forming); (R00345)
   Orthophosphate + Oxaloacetate <=> H2O + CO2 + Phosphoenolpyruvate  (unknownCompartment1)
   Genes: WP_198592826.1
   Note: Included by getKEGGModelForOrganism (using HMMs)

3. 2-phospho-D-glycerate hydro-lyase (phosphoenolpyruvate-forming) (R00658)
   2-Phospho-D-glycerate <=> H2O + Phosphoenolpyruvate  (unknownCompartment1)
   Genes: WP_004735393.1
   Note: Included by getKEGGModelForOrganism (using HMMs)

4. Acetate:CoA ligase (AMP-forming) (R00235)
   ATP + CoA + Acetate <=> Diphosphate + AMP + Acetyl-CoA  (unknownCompartment1)
   Genes: WP_102299279.1
   Note: Included by getKEGGModelForOrganism (using HMMs)

5. acetyl-CoA:phosphate acetyltransferase (R00230)
   Orthophosphate + Acetyl-CoA <=> CoA + Acetyl phosphate  (unknownCompartment1)
   Genes: WP_102336583.1 or WP_017088569.1
   Note: Included by getKEGGModelForOrganism (using HMMs)

6. ATP:acetate phosphotransferase (R00315)
   ATP + Acetate <=> ADP + Acetyl phosphate  (unknownCompartment1)
   Genes: WP_017107306.1 or WP_102298611.1
   Note: Included by getKEGGModelForOrganism (using HMMs)

7. acetyl-CoA:2-oxoadipate C-acetyltransferase (thioester-hydrolysing, carboxymethyl forming) (R08331)
   H2O + Acetyl-CoA + 2-Oxoadipate <=> CoA + (R)-(Homo)2-citrate  (unknownCompartment1)
   Genes: WP_102298543.1
   Note: Included by getKEGGModelForOrganism (using HMMs)

8. (R)-(homo)2-citrate hydro-lyase (R10392)
   (R)-(Homo)2-citrate <=> H2O + cis-(Homo)2-aconitate  (unknownCompartment1)
   Genes: WP_102298538.1
   Note: Included by getKEGGModelForOrganism (using HMMs)

9. (-)-threo-iso(homo)2-citrate hydro-lyase (R10393)
   H2O + cis-(Homo)2-aconitate <=> (-)-threo-Iso(homo)2-citrate  (unknownCompartment1)
   Genes: WP_102298538.1
   Note: Included by getKEGGModelForOrganism (using HMMs)

10. (-)-threo-iso(homo)2-citrate:NAD+ oxidoreductase (decarboxylating) (R08214)
   NAD+ + (-)-threo-Iso(homo)2-citrate <=> NADH + CO2 + H+ + 2-Oxopimelate  (unknownCompartment1)
   Genes: WP_102298541.1
   Note: Included by getKEGGModelForOrganism (using HMMs)

11. acetyl-CoA:2-oxopimelate C-acetyltransferase (thioester-hydrolysing, carboxymethyl forming) (R08332)
   H2O + Acetyl-CoA + 2-Oxopimelate <=> CoA + (R)-(Homo)3-citrate  (unknownCompartment1)
   Genes: WP_102298543.1
   Note: Included by getKEGGModelForOrganism (using HMMs)

12. (R)-(homo)3-citrate hydro-lyase (R10395)
   (R)-(Homo)3-citrate <=> H2O + cis-(Homo)3-aconitate  (unknownCompartment1)
   Genes: WP_102298538.1
   Note: Included by getKEGGModelForOrganism (using HMMs)

13. (-)-threo-iso(homo)3-citrate hydro-lyase (R10396)
   H2O + cis-(Homo)3-aconitate <=> (-)-threo-Iso(homo)3-citrate  (unknownCompartment1)
   Genes: WP_102298538.1
   Note: Included by getKEGGModelForOrganism (using HMMs)

14. (-)-threo-iso(homo)3-citrate:NAD+ oxidoreductase (decarboxylating) (R08215)
   NAD+ + (-)-threo-Iso(homo)3-citrate <=> NADH + CO2 + H+ + 2-Oxosuberate  (unknownCompartment1)
   Genes: WP_102298541.1
   Note: Included by getKEGGModelForOrganism (using HMMs)

15. (S)-malate:NAD+ oxidoreductase (R00342)
   NAD+ + (S)-Malate <=> NADH + Oxaloacetate + H+  (unknownCompartment1)
   Genes: WP_010434414.1
   Note: Included by getKEGGModelForOrganism (using HMMs)

16. O-phospho-L-serine phosphohydrolase (R00582)
   H2O + O-Phospho-L-serine <=> Orthophosphate + L-Serine  (unknownCompartment1)
   Genes: WP_017108778.1 or WP_017098476.1 or WP_102300065.1
   Note: Included by getKEGGModelForOrganism (using HMMs)

17. L-Serine:glyoxylate aminotransferase (R00588)
   Glyoxylate + L-Serine <=> Glycine + Hydroxypyruvate  (unknownCompartment1)
   Genes: WP_102298461.1
   Note: Included by getKEGGModelForOrganism (using HMMs)

18. 5,10-Methylenetetrahydrofolate:glycine hydroxymethyltransferase (R00945)
   H2O + Glycine + 5,10-Methylenetetrahydrofolate <=> L-Serine + Tetrahydrofolate  (unknownCompartment1)
   Genes: WP_102279424.1 or WP_054546921.1
   Note: Included by getKEGGModelForOrganism (using HMMs)

19. 5,10-methylenetetrahydromethanopterin:glycine hydroxymethyltransferase (R09099)
   L-Serine + 5,6,7,8-Tetrahydromethanopterin <=> H2O + Glycine + 5,10-Methylenetetrahydromethanopterin  (unknownCompartment1)
   Genes: WP_102279424.1 or WP_054546921.1
   Note: Included by getKEGGModelForOrganism (using HMMs)

20. D-Glycerate:NAD+ 2-oxidoreductase (R01388)
   NAD+ + D-Glycerate <=> NADH + H+ + Hydroxypyruvate  (unknownCompartment1)
   Genes: WP_102298507.1 or WP_017108127.1 or WP_017081793.1 or WP_102299291.1
   Note: Included by getKEGGModelForOrganism (using HMMs)

21. L-tyrosine carboxy-lyase (tyramine-forming) (R00736)
   L-Tyrosine <=> CO2 + Tyramine  (unknownCompartment1)
   Genes: WP_198592804.1 or WP_102336576.1
   Note: Included by getKEGGModelForOrganism (using HMMs)

22. Methane,NADH:oxygen oxidoreductase (hydroxylating) (R01142)
   NADH + Oxygen + H+ + Methane <=> H2O + NAD+ + Methanol  (unknownCompartment1)
   Genes: WP_102296463.1 or WP_102295075.1 or WP_102300377.1
   Note: Included by getKEGGModelForOrganism (using HMMs)

23. methanol:NAD+ oxidoreductase (R00605)
   NAD+ + Methanol <=> NADH + Formaldehyde + H+  (unknownCompartment1)
   Genes: WP_009845589.1
   Note: Included by getKEGGModelForOrganism (using HMMs)

24. Formaldehyde:NAD+ oxidoreductase (R00604)
   H2O + NAD+ + Formaldehyde <=> NADH + Formate + H+  (unknownCompartment1)
   Genes: WP_102295583.1
   Note: Included by getKEGGModelForOrganism (using HMMs)

25. formate:NADP+ oxidoreductase (R00134)
   NADP+ + Formate <=> NADPH + CO2 + H+  (unknownCompartment1)
   Genes: WP_102295275.1
   Note: Included by getKEGGModelForOrganism (using HMMs)

26. formate:NAD+ oxidoreductase (R00519)
   NAD+ + Formate <=> NADH + CO2 + H+  (unknownCompartment1)
   Genes: WP_102295275.1 or WP_065103416.1 or WP_010440854.1 or WP_099167314.1
   Note: Included by getKEGGModelForOrganism (using HMMs)

27. S-Formylglutathione hydrolase (R00527)
   H2O + S-Formylglutathione <=> Glutathione + Formate  (unknownCompartment1)
   Genes: WP_017089684.1
   Note: Included by getKEGGModelForOrganism (using HMMs)

28. formaldehyde:formaldehyde oxidoreductase (R00614)
   H2O + 2 Formaldehyde <=> Formate + Methanol  (unknownCompartment1)
   Genes: WP_009845589.1
   Note: Included by getKEGGModelForOrganism (using HMMs)

29. formate:coenzyme-F420 oxidoreductase (R10797)
   Formate + Coenzyme F420 <=> CO2 + Reduced coenzyme F420  (unknownCompartment1)
   Genes: WP_102295275.1
   Note: Included by getKEGGModelForOrganism (using HMMs)

30. coenzyme B,coenzyme M,ferredoxin:formate oxidoreductase (R11944)
   2 CO2 + 2 H+ + 2 Reduced ferredoxin + Coenzyme M + Coenzyme B <=> 2 Formate + 2 Oxidized ferredoxin + Coenzyme M 7-mercaptoheptanoylthreonine-phosphate heterodisulfide  (unknownCompartment1)
   Genes: WP_102295275.1
   Note: Included by getKEGGModelForOrganism (using HMMs)

31. R12754
   CO2 + Hydrogen <=> Formate  (unknownCompartment1)
   Genes: WP_102295275.1
   Note: Included by getKEGGModelForOrganism (using HMMs)

32. carbon-monoxide,water:ferredoxin oxidoreductase (R07157)
   H2O + 2 Oxidized ferredoxin + CO <=> CO2 + 2 H+ + 2 Reduced ferredoxin  (unknownCompartment1)
   Genes: WP_017106644.1 or WP_009848842.1
   Note: Included by getKEGGModelForOrganism (using HMMs)

33. dimethylamine:electron-transferring flavoprotein oxidoreductase (R01588)
   H2O + Dimethylamine + Electron-transferring flavoprotein <=> Formaldehyde + Methylamine + Reduced electron-transferring flavoprotein  (unknownCompartment1)
   Genes: WP_198592809.1
   Note: Included by getKEGGModelForOrganism (using HMMs)

34. trimethylamine:electron-transferring flavoprotein oxidoreductase(demethylating) (R02511)
   H2O + Trimethylamine + Electron-transferring flavoprotein <=> Formaldehyde + Dimethylamine + Reduced electron-transferring flavoprotein  (unknownCompartment1)
   Genes: WP_198592809.1
   Note: Included by getKEGGModelForOrganism (using HMMs)

35. D-arabino-hex-3-ulose-6-phosphate formaldehyde-lyase (D-ribulose-5-phosphate-forming) (R05338)
   Formaldehyde + D-Ribulose 5-phosphate <=> D-arabino-Hex-3-ulose 6-phosphate  (unknownCompartment1)
   Genes: WP_102299211.1 or WP_267240631.1 or WP_102296268.1
   Note: Included by getKEGGModelForOrganism (using HMMs)

36. D-arabino-hex-3-ulose-6-phosphate isomerase (R05339)
   D-arabino-Hex-3-ulose 6-phosphate <=> D-Fructose 6-phosphate  (unknownCompartment1)
   Genes: WP_102299211.1 or WP_102296268.1
   Note: Included by getKEGGModelForOrganism (using HMMs)

37. ATP:D-fructose-6-phosphate 1-phosphotransferase (R00756)
   ATP + D-Fructose 6-phosphate <=> ADP + D-Fructose 1,6-bisphosphate  (unknownCompartment1)
   Genes: WP_029223212.1 or WP_102295967.1
   Note: Included by getKEGGModelForOrganism (using HMMs)

38. D-Fructose-1,6-bisphosphate 1-phosphohydrolase (R00762)
   H2O + D-Fructose 1,6-bisphosphate <=> Orthophosphate + D-Fructose 6-phosphate  (unknownCompartment1)
   Genes: WP_017107754.1 or WP_102300401.1
   Note: Included by getKEGGModelForOrganism (using HMMs)

39. D-fructose-1,6-bisphosphate D-glyceraldehyde-3-phosphate-lyase (glycerone-phosphate-forming) (R01068)
   D-Fructose 1,6-bisphosphate <=> Glycerone phosphate + D-Glyceraldehyde 3-phosphate  (unknownCompartment1)
   Genes: WP_102299476.1
   Note: Included by getKEGGModelForOrganism (using HMMs)

40. L-glutamate:methylamine 1,3-dicarboxypropyltransferase (N-methyl-L-glutamate-forming) (R01586)
   L-Glutamate + Methylamine <=> Ammonia + N-Methyl-L-glutamate  (unknownCompartment1)
   Genes: WP_102299368.1
   Note: Included by getKEGGModelForOrganism (using HMMs)

41. (S)-malate:CoA ligase (ADP-forming) (R01256)
   ATP + CoA + (S)-Malate <=> ADP + Orthophosphate + L-Malyl-CoA  (unknownCompartment1)
   Genes: WP_004734209.1 or WP_004734210.1
   Note: Included by getKEGGModelForOrganism (using HMMs)

42. trimethylamine:cytochrome c oxidoreductase (R02560)
   H2O + 2 Ferricytochrome c + Trimethylamine <=> 2 H+ + 2 Ferrocytochrome c + Trimethylamine N-oxide  (unknownCompartment1)
   Genes: WP_102364397.1
   Note: Included by getKEGGModelForOrganism (using HMMs)

43. 3-Phosphoserine:2-oxoglutarate aminotransferase (R04173)
   2-Oxoglutarate + O-Phospho-L-serine <=> L-Glutamate + 3-Phosphonooxypyruvate  (unknownCompartment1)
   Genes: WP_029226041.1
   Note: Included by getKEGGModelForOrganism (using HMMs)

44. L-glutamate:coenzyme gamma-F420-2 (ADP-forming) (R09401)
   ATP + L-Glutamate + Coenzyme F420 <=> ADP + Orthophosphate + Coenzyme F420-3  (unknownCompartment1)
   Genes: WP_012601042.1
   Note: Included by getKEGGModelForOrganism (using HMMs)

45. 3-Phospho-D-glycerate:NAD+ 2-oxidoreductase (R01513)
   NAD+ + 3-Phospho-D-glycerate <=> NADH + H+ + 3-Phosphonooxypyruvate  (unknownCompartment1)
   Genes: WP_017108127.1
   Note: Included by getKEGGModelForOrganism (using HMMs)

46. S-(hydroxymethyl)glutathione dehydrogenase (R06983)
   NAD+ + S-(Hydroxymethyl)glutathione <=> NADH + H+ + S-Formylglutathione  (unknownCompartment1)
   Genes: WP_017064961.1
   Note: Included by getKEGGModelForOrganism (using HMMs)

47. (2R)-3-sulfolactate:NAD+ oxidoreductase (R07136)
   NAD+ + (2R)-3-Sulfolactate <=> NADH + H+ + 3-Sulfopyruvate  (unknownCompartment1)
   Genes: WP_010434414.1 or WP_009845879.1
   Note: Included by getKEGGModelForOrganism (using HMMs)

48. ATP:(R)-glycerate 2-phosphotransferase (R08572)
   ATP + D-Glycerate <=> ADP + 2-Phospho-D-glycerate  (unknownCompartment1)
   Genes: WP_102299235.1 or WP_102297700.1
   Note: Included by getKEGGModelForOrganism (using HMMs)

49. D-phosphoglycerate 2,3-phosphomutase (R01518)
   2-Phospho-D-glycerate <=> 3-Phospho-D-glycerate  (unknownCompartment1)
   Genes: WP_102300065.1 or WP_102296382.1
   Note: Included by getKEGGModelForOrganism (using HMMs)

Genes: WP_102295275.1, WP_102295897.1, WP_102336583.1, WP_017088569.1, WP_102299279.1, WP_017107306.1, WP_102298611.1, WP_010434414.1, WP_198592826.1, WP_065103416.1, WP_010440854.1, WP_099167314.1, WP_017089684.1, WP_017108778.1, WP_017098476.1, WP_102300065.1, WP_102298461.1, WP_102295583.1, WP_009845589.1, WP_004735393.1, WP_198592804.1, WP_102336576.1, WP_029223212.1, WP_102295967.1, WP_017107754.1, WP_102300401.1, WP_102279424.1, WP_054546921.1, WP_102299476.1, WP_102296463.1, WP_102295075.1, WP_102300377.1, WP_004734209.1, WP_004734210.1, WP_102298507.1, WP_017108127.1, WP_017081793.1, WP_102299291.1, WP_102296382.1, WP_102299368.1, WP_198592809.1, WP_102364397.1, WP_029226041.1, WP_102299211.1, WP_267240631.1, WP_102296268.1, WP_017064961.1, WP_009845879.1, WP_017106644.1, WP_009848842.1, WP_102298541.1, WP_102298543.1, WP_102299235.1, WP_102297700.1, WP_012601042.1, WP_102298538.1